Alanine, aspartate and glutamate metabolism in [Eubacterium] sp. Marseille-P5640 (metagenomic species pangenome msp_0479)
Subsystem of Gut microbiome atlas model msp_0479, a genome-scale metabolic model of [Eubacterium] sp. Marseille-P5640 (metagenomic species pangenome msp_0479). It holds 14 reactions.
The model file names no subsystems; reactions are grouped by the subsystem or pathway that their identifiers have in BiGG, VMH, KEGG or MetaCyc, so a group may be only a fragment of its pathway.

1. L-Glutamate:NADP+ oxidoreductase (deaminating), EC 1.4.1.3, 1.4.1.4
   NADPH + NH3 + 2-Oxoglutarate + H+ → H2O + NADP + L-Glutamate  (cytosol)

2. L-Glutamate:ammonia ligase (ADP-forming), EC 6.3.1.2
   ATP + NH3 + L-Glutamate → ADP + Phosphate + L-Glutamine + H+  (cytosol)

3. L-Glutamate:NADP+ oxidoreductase (transaminating), EC 1.4.1.13
   NADPH + 2-Oxoglutarate + L-Glutamine + H+ → NADP + 2 L-Glutamate  (cytosol)

4. L-Aspartate:2-oxoglutarate aminotransferase, EC 2.6.1.1
   2-Oxoglutarate + L-Aspartate ⇌ L-Glutamate + Oxaloacetate  (cytosol)

5. 4-Aminobutanoate:2-oxoglutarate aminotransferase, EC 2.6.1.19
   2-Oxoglutarate + GABA ⇌ L-Glutamate + 4-Oxobutanoate  (cytosol)

6. L-Glutamine amidohydrolase, EC 3.5.1.2, 3.5.1.38, 6.3.5.5
   H2O + L-Glutamine → NH3 + L-Glutamate  (cytosol)

7. L-aspartate:L-glutamine amido-ligase (AMP-forming), EC 6.3.5.4
   H2O + ATP + L-Aspartate + L-Glutamine → PPi + AMP + L-Glutamate + L-Asparagine  (cytosol)

8. L-Asparagine amidohydrolase, EC 3.5.1.1, 3.5.1.38
   H2O + L-Asparagine → NH3 + L-Aspartate  (cytosol)

9. L-Aspartic acid:oxygen oxidoreductase (deaminating), EC 1.4.3.2, 1.4.3.16
   H2O + O2 + L-Aspartate → NH3 + H2O2 + Oxaloacetate  (cytosol)

10. L-Aspartate:ammonia ligase (AMP-forming), EC 6.3.1.1
   ATP + NH3 + L-Aspartate → PPi + AMP + L-Asparagine  (cytosol)

11. L-Aspartate racemase, EC 5.1.1.13
   L-Aspartate ⇌ D-Aspartate  (cytosol)

12. L-Citrulline:L-aspartate ligase (AMP-forming), EC 6.3.4.5
   ATP + L-Aspartate + Citrulline ⇌ PPi + AMP + L-Argininosuccinate  (cytosol)

13. L-Glutamine:D-fructose-6-phosphate aminotransferase (hexose, EC 2.6.1.16
   L-Glutamine + D-fructose-6-phosphate → L-Glutamate + D-Glucosamine phosphate  (cytosol)

14. L-Alanine:NAD+ oxidoreductase (deaminating), EC 1.4.1.1
   NADH + NH3 + Pyruvate + H+ → H2O + NAD + L-Alanine  (cytosol)